One subsystem of Lactobacillus sakei subsp. sakei DSM 20017 = JCM 1157 strain LT-13 (Tjmoutinho/Lactobacillus), a genome-scale metabolic model of Latilactobacillus sakei subsp. sakei DSM 20017 = JCM 1157: 52 reactions and 43 genes.
The model file names no subsystems; reactions are grouped by the subsystem or pathway that their identifiers have in BiGG, VMH, KEGG or MetaCyc, so a group may be only a fragment of its pathway.

1. ATP phosphohydrolase (protein-secreting), EC 3.6.1.15, 3.6.1.3, 3.6.1.5
   H2O + ATP => ADP + Phosphate + H+  (cytosol)
   Genes: 1423833_._5_._peg_._149 or 1423833_._5_._peg_._371

2. guanosine-3',5'-bis(diphosphate) 3'-diphosphohydrolase, EC 3.1.7.2
   H2O + Guanosine 3',5'-bis(diphosphate) => PPi + GDP  (cytosol)
   Genes: 1423833_._5_._peg_._1679

3. ATP:AMP phosphotransferase, EC 2.7.4.3
   ATP + AMP + H+ <=> 2 ADP  (cytosol)
   Genes: 1423833_._5_._peg_._692

4. 2'-Deoxyguanosine 5'-triphosphate:oxydized-thioredoxin 2'-oxidoreductase, EC 1.17.4.2
   GTP + trdrd => H2O + dGTP + trdox  (cytosol)
   Genes: 1423833_._5_._peg_._976

5. ATP:deoxyguanosine 5'-phosphotransferase, EC 2.7.1.113
   ATP + Deoxyguanosine <=> ADP + H+ + dGMP  (cytosol)
   Genes: (1423833_._5_._peg_._634 and 1423833_._5_._peg_._634) or 1423833_._5_._peg_._634

6. ATP:(d)GMP phosphotransferase, EC 2.7.4.12, 2.7.4.8
   ATP + H+ + dGMP <=> ADP + dGDP  (cytosol)
   Genes: 1423833_._5_._peg_._1741 or 1423833_._5_._peg_._1741

7. Adenosine ribohydrolase, EC 3.2.2.1, 3.2.2.7, 3.2.2.8
   H2O + Adenosine <=> D-Ribose + Adenine  (cytosol)
   Genes: 1423833_._5_._peg_._1875

8. Xanthosine ribohydrolase, EC 3.2.2.1, 3.2.2.8
   H2O + Xanthosine <=> D-Ribose + XAN  (cytosol)
   Genes: 1423833_._5_._peg_._1875

9. Inosine ribohydrolase, EC 3.2.2.1, 3.2.2.2, 3.2.2.8
   H2O + Inosine <=> D-Ribose + HYXN  (cytosol)
   Genes: 1423833_._5_._peg_._1875

10. Guanosine ribohydrolase, EC 3.2.2.1, 3.2.2.8
   H2O + Guanosine <=> D-Ribose + Guanine  (cytosol)
   Genes: 1423833_._5_._peg_._1875

11. guanosine:phosphate alpha-D-ribosyltransferase, EC 2.4.2.1, 2.4.2.15
   Phosphate + Guanosine <=> Guanine + Ribose 1-phosphate  (cytosol)
   Genes: 1423833_._5_._peg_._1619

12. GMP:diphosphate 5-phospho-alpha-D-ribosyltransferase, EC 2.4.2.22, 2.4.2.7, 2.4.2.8
   PRPP + Guanine => PPi + H+ + GMP  (cytosol)
   Genes: 1423833_._5_._peg_._833

13. inosine-5'-phosphate:NADP+ oxidoreductase (aminating), EC 1.6.6.8, 1.7.1.7
   NADPH + 2 H+ + GMP => NADP + NH3 + IMP  (cytosol)
   Genes: 1423833_._5_._peg_._1930

14. IMP:L-aspartate ligase (GDP-forming), EC 6.3.4.4
   GTP + L-Aspartate + IMP => Phosphate + GDP + 2 H+ + Adenylosuccinate  (cytosol)
   Genes: 1423833_._5_._peg_._480

15. N6-(1,2-dicarboxyethyl)AMP AMP-lyase (fumarate-forming), EC 4.3.2.2
   Adenylosuccinate <=> AMP + Fumarate  (cytosol)
   Genes: (1423833_._5_._peg_._1770 or 1423833_._5_._peg_._1771 or 1423833_._5_._peg_._873) or (1423833_._5_._peg_._1770 or 1423833_._5_._peg_._1771 or 1423833_._5_._peg_._873)

16. 1-(5'-Phosphoribosyl)-5-amino-4-(N-succinocarboxamide)-imidazole AMP-lyase, EC 4.3.2.2
   SAICAR <=> H+ + Fumarate + AICAR  (cytosol)
   Genes: (1423833_._5_._peg_._1770 or 1423833_._5_._peg_._1771 or 1423833_._5_._peg_._873) or (1423833_._5_._peg_._1770 or 1423833_._5_._peg_._1771 or 1423833_._5_._peg_._873)

17. 10-Formyltetrahydrofolate:5'-phosphoribosyl-5-amino-4-imidazolecarboxamide formyltransferase, EC 2.1.2.3
   10-Formyltetrahydrofolate + AICAR <=> Tetrahydrofolate + FAICAR  (cytosol)
   Genes: 1423833_._5_._peg_._1762 and 1423833_._5_._peg_._1762

18. 10-Formyltetrahydrofolate:5'-phosphoribosylglycinamide formyltransferase, EC 2.1.2.2
   10-Formyltetrahydrofolate + GAR <=> H+ + Tetrahydrofolate + N-Formyl-GAR  (cytosol)
   Genes: 1423833_._5_._peg_._1763 or 1423833_._5_._peg_._1763

19. 5'-Phosphoribosylformylglycinamide:L-glutamine amido-ligase (ADP-forming), EC 6.3.5.3
   H2O + ATP + L-Glutamine + N-Formyl-GAR => ADP + Phosphate + L-Glutamate + H+ + 5'-Phosphoribosylformylglycinamidine  (cytosol)
   Genes: 1423833_._5_._peg_._1766 and 1423833_._5_._peg_._1767 and 1423833_._5_._peg_._1768

20. 2-(Formamido)-N1-(5-phosphoribosyl)acetamidine cyclo-ligase (ADP-forming), EC 6.3.3.1
   ATP + 5'-Phosphoribosylformylglycinamidine <=> ADP + Phosphate + H+ + AIR  (cytosol)
   Genes: 1423833_._5_._peg_._1764 or 1423833_._5_._peg_._1764

21. IMP 1,2-hydrolase (decyclizing), EC 2.1.2.3, 3.5.4.10
   H2O + IMP <=> FAICAR  (cytosol)
   Genes: 1423833_._5_._peg_._1762 and 1423833_._5_._peg_._1762

22. IMP:NAD+ oxidoreductase, EC 1.1.1.205
   H2O + NAD + IMP <=> NADH + H+ + XMP  (cytosol)
   Genes: 1423833_._5_._peg_._195

23. Xanthosine-5'-phosphate:L-glutamine amido-ligase (AMP-forming), EC 6.3.5.2
   H2O + ATP + L-Glutamine + XMP => PPi + AMP + L-Glutamate + 3 H+ + GMP  (cytosol)

24. ATP:GMP phosphotransferase, EC 2.7.4.8
   ATP + H+ + GMP <=> ADP + GDP  (cytosol)
   Genes: 1423833_._5_._peg_._1741 or 1423833_._5_._peg_._1741

25. Deoxyguanosine:orthophosphate ribosyltransferase, EC 2.4.2.1, 2.4.2.4
   Phosphate + Deoxyguanosine <=> Guanine + deoxyribose-1-phosphate  (cytosol)
   Genes: 1423833_._5_._peg_._1619

26. Guanine aminohydrolase, EC 3.5.4.3
   H2O + H+ + Guanine => NH3 + XAN  (cytosol)
   Genes: 1423833_._5_._peg_._464

27. XMP:pyrophosphate phosphoribosyltransferase, EC 2.4.2.22, 2.4.2.8
   PRPP + XAN => PPi + H+ + XMP  (cytosol)
   Genes: 1423833_._5_._peg_._833 or 1423833_._5_._peg_._871

28. Xanthosine:orthophosphate ribosyltransferase, EC 2.4.2.-, 2.4.2.1
   Phosphate + Xanthosine <=> XAN + Ribose 1-phosphate  (cytosol)
   Genes: 1423833_._5_._peg_._1619

29. inosine:phosphate alpha-D-ribosyltransferase, EC 2.4.2.1, 2.4.2.15
   Phosphate + Inosine <=> HYXN + Ribose 1-phosphate  (cytosol)
   Genes: 1423833_._5_._peg_._1619

30. IMP:diphosphate phospho-D-ribosyltransferase, EC 2.4.2.8
   PRPP + HYXN => PPi + H+ + IMP  (cytosol)
   Genes: 1423833_._5_._peg_._833

31. Adenine aminohydrolase, EC 3.5.4.2
   H2O + H+ + Adenine <=> NH3 + HYXN  (cytosol)
   Genes: 1423833_._5_._peg_._462 or 1423833_._5_._peg_._763

32. Deoxyinosine:orthophosphate ribosyltransferase, EC 2.4.2.1, 2.4.2.4
   Phosphate + Deoxyinosine <=> HYXN + deoxyribose-1-phosphate  (cytosol)
   Genes: 1423833_._5_._peg_._1619

33. Deoxyadenosine:orthophosphate ribosyltransferase, EC 2.4.2.1
   Phosphate + Deoxyadenosine <=> Adenine + deoxyribose-1-phosphate  (cytosol)
   Genes: 1423833_._5_._peg_._1619

34. AMP:diphosphate phospho-D-ribosyltransferase, EC 2.4.2.7, 2.4.2.8
   PRPP + Adenine => PPi + AMP + H+  (cytosol)
   Genes: 1423833_._5_._peg_._1159

35. Adenosine:phosphate alpha-D-ribosyltransferase, EC 2.4.2.1
   Phosphate + Adenosine <=> Adenine + Ribose 1-phosphate  (cytosol)
   Genes: 1423833_._5_._peg_._1619

36. urate-3-ribonucleoside:phosphate D-ribosyltransferase, EC 2.4.2.16
   Phosphate + Urate-3-ribonucleoside <=> Urate + Ribose 1-phosphate  (cytosol)
   Genes: 1423833_._5_._peg_._1615

37. 5-phosphoribosylamine:diphosphate phospho-alpha-D-ribosyltransferase (glutamate-amidating), EC 2.4.2.14
   H2O + L-Glutamine + PRPP => PPi + L-Glutamate + H+ + 5-Phosphoribosylamine  (cytosol)
   Genes: 1423833_._5_._peg_._1765

38. 5-Phospho-D-ribosylamine:glycine ligase (ADP-forming), EC 6.3.4.13
   ATP + Glycine + 5-Phosphoribosylamine => ADP + Phosphate + H+ + GAR  (cytosol)
   Genes: 1423833_._5_._peg_._1761

39. 1-(5-Phosphoribosyl)-5-amino-4-carboxyimidazole:L-aspartate ligase (ADP-forming), EC 6.3.2.6
   ATP + L-Aspartate + 5'-Phosphoribosyl-4-carboxy-5-aminoimidazole => ADP + Phosphate + H+ + SAICAR  (cytosol)
   Genes: 1423833_._5_._peg_._1769 or 1423833_._5_._peg_._1764

40. ADPribose ribophosphohydrolase, EC 3.6.1.-, 3.6.1.13, 3.6.1.21
   H2O + ADPribose => AMP + 2 H+ + ribose-5-phosphate  (cytosol)
   Genes: 1423833_._5_._peg_._1643

41. ATP:deoxyadenosine 5'-phosphotransferase, EC 2.7.1.76
   ATP + Deoxyadenosine <=> ADP + H+ + dAMP  (cytosol)
   Genes: 1423833_._5_._peg_._634 and 1423833_._5_._peg_._634

42. ATP:dAMP phosphotransferase, EC 2.7.4.11, 2.7.4.3
   ATP + H+ + dAMP <=> ADP + dADP  (cytosol)
   Genes: 1423833_._5_._peg_._692

43. 2'-Deoxyadenosine 5'-diphosphate:oxidized-thioredoxin 2'-oxidoreductase, EC 1.17.4.1
   ADP + trdrd => H2O + dADP + trdox  (cytosol)
   Genes: (1423833_._5_._peg_._1472 or 1423833_._5_._peg_._436) and (1423833_._5_._peg_._1473 or 1423833_._5_._peg_._434 or 1423833_._5_._peg_._435) and (1423833_._5_._peg_._437 or 1423833_._5_._peg_._520)

44. ATP:GTP 3'-diphosphotransferase, EC 2.7.6.5
   ATP + GTP <=> AMP + 2 H+ + Guanosine 5'-triphosphate,3'-diphosphate  (cytosol)
   Genes: 1423833_._5_._peg_._1679 or 1423833_._5_._peg_._991

45. ATP:adenosine 5'-phosphotransferase, EC 2.7.1.20, 2.7.1.74
   ATP + Adenosine <=> ADP + AMP + H+  (cytosol)
   Genes: 1423833_._5_._peg_._1030

46. 2'-Deoxyguanosine 5'-diphosphate:oxidized-thioredoxin 2'-oxidoreductase, EC 1.17.4.1
   GDP + trdrd => H2O + dGDP + trdox  (cytosol)
   Genes: (1423833_._5_._peg_._1472 or 1423833_._5_._peg_._436) and (1423833_._5_._peg_._1473 or 1423833_._5_._peg_._434 or 1423833_._5_._peg_._435) and (1423833_._5_._peg_._437 or 1423833_._5_._peg_._520)

47. ATP:carbamate phosphotransferase, EC 2.7.2.2
   ATP + CO2 + NH3 <=> ADP + 2 H+ + Carbamoylphosphate  (cytosol)
   Genes: 1423833_._5_._peg_._99

48. 5-Hydroxyisourate amidohydrolase, EC 3.5.2.17
   H2O + 5-Hydroxyisourate => H+ + 5-Hydroxy-2-oxo-4-ureido-2,5-dihydro-1H-imidazole-5-carboxylate  (cytosol)
   Genes: 1423833_._5_._peg_._1460

49. rxn04457
   5-Hydroxy-2-oxo-4-ureido-2,5-dihydro-1H-imidazole-5-carboxylate => CO2 + (R)-Allantoin  (cytosol)

50. Deoxyadenosine aminohydrolase, EC 3.5.4.4
   H2O + H+ + Deoxyadenosine => NH3 + Deoxyinosine  (cytosol)
   Genes: 1423833_._5_._peg_._464

51. Adenosine aminohydrolase, EC 3.5.4.4
   H2O + H+ + Adenosine => NH3 + Inosine  (cytosol)
   Genes: 1423833_._5_._peg_._464

52. 2'-Deoxyadenosine 5'-triphosphate:oxydized-thioredoxin 2'-oxidoreductase, EC 1.17.4.2
   ATP + trdrd => H2O + dATP + trdox  (cytosol)
   Genes: 1423833_._5_._peg_._976

Subsystem: Purine metabolism